Vitamin B6 metabolism in Homo sapiens
Subsystem of blankName (saracardoso/Metabolic_Models), a genome-scale metabolic model of Homo sapiens. It holds 11 reactions and 8 genes.

1. MAR04064, EC 3.1.3.74
   H2O + pyridoxal-phosphate → Pi + pyridoxal  (cytosol)
   Genes: SH3BP1 or ENSG00000100101 or PHOSPHO2 or KLHL23 or PDXP
   Evidence: PMID 1322411, 14522954 Closed in the default model.

2. MAR04065, EC 2.7.1.35
   ATP + pyridoxal → ADP + H+ + pyridoxal-phosphate  (cytosol)
   Genes: PDXK
   Evidence: PMID 6088736 Closed in the default model.

3. MAR04071, EC 1.1.3.12, 1.4.3.5
   H2O2 + pyridoxal ⇌ O2 + pyridoxine  (cytosol)
   Genes: PNPO
   Evidence: PMID 6088736, 9601034

4. MAR04066, EC 2.7.1.35
   ATP + pyridoxine → ADP + H+ + pyridoxine-phosphate  (cytosol)
   Genes: PDXK
   Evidence: PMID 6088736

5. MAR04067, EC 1.4.3.5
   O2 + pyridoxine-phosphate → H2O2 + pyridoxal-phosphate  (cytosol)
   Genes: PNPO
   Evidence: PMID 6088736, 9601034

6. MAR08725, EC 3.1.3.74
   H2O + pyridoxine-phosphate → Pi + pyridoxine  (cytosol)
   Genes: PHOSPHO2 or PDXP

7. MAR08102, EC 1.2.3.1
   H2O + O2 + pyridoxal → 4-pyridoxate + H2O2  (cytosol)
   Genes: AOX1

8. MAR04068, EC 2.7.1.35
   ATP + pyridoxamine → ADP + H+ + pyridoxamine-phosphate  (cytosol)
   Genes: PDXK
   Evidence: PMID 6088736

9. MAR04069, EC 1.4.3.5
   H2O + O2 + pyridoxamine-phosphate → H+ + H2O2 + NH3 + pyridoxal-phosphate  (cytosol)
   Genes: PNPO
   Evidence: PMID 6088736, 9601034

10. MAR08724, EC 3.1.3.74
   H2O + pyridoxamine-phosphate → Pi + pyridoxamine  (cytosol)
   Genes: PHOSPHO2 or PDXP

11. MAR04070, EC 1.4.3.5
   H2O + O2 + pyridoxamine → H+ + H2O2 + NH3 + pyridoxal  (cytosol)
   Genes: PNPO
   Evidence: PMID 6088736, 9601034